Pentose and glucuronate interconversions in Parabacteroides merdae ATCC 43184
Subsystem of AGORA2 Parabacteroides merdae ATCC 43184, a genome-scale metabolic model of Parabacteroides merdae ATCC 43184, version 2.01. It holds 13 reactions and 18 genes.
Reactions are grouped by the subsystem they have in other AGORA2 strains.

1. arabinose-5-phosphate isomerase, EC 5.3.1.13
   D-ribulose 5-phosphate(2-) <-> D-Arabinose 5-phosphate  (cytoplasm)
   Genes: 411477.4.peg.243

2. L-arabinitol:NADP oxidoreductase, EC 1.1.1.21
   L-arabinitol + NADP+ <-> L-arabinose + H+ + NADPH  (cytoplasm)
   Genes: 411477.4.peg.3533

3. altronate hydrolase, EC 4.2.1.7
   D-Altronate -> 2-Dehydro-3-deoxy-D-gluconate + H2O  (cytoplasm)
   Genes: 411477.4.peg.222

4. 2-dehydro-3-deoxygluconokinase, EC 2.7.1.178, 2.7.1.45
   2-Dehydro-3-deoxy-D-gluconate + ATP -> 2-Dehydro-3-deoxy-D-gluconate 6-phosphate + ADP + H+  (cytoplasm)
   Genes: 411477.4.peg.163

5. glucuronate isomerase (D-glucuronate), EC 5.3.1.12
   D-glucuronate <-> D-Fructuronate  (cytoplasm)
   Genes: 411477.4.peg.165

6. Mannonate oxidoreductase, EC 1.1.1.57
   D-Mannonate + NAD+ <-> D-Fructuronate + H+ + NADH  (cytoplasm)
   Genes: 411477.4.peg.3142

7. glucuronate isomerase (D-galacturonate), EC 5.3.1.12
   D-Galacturonate <-> D-Tagaturonate  (cytoplasm)
   Genes: 411477.4.peg.165

8. tagaturonate reductase, EC 1.1.1.58
   D-Altronate + NAD+ <-> H+ + NADH + D-Tagaturonate  (cytoplasm)
   Genes: 411477.4.peg.221

9. D-mannonate hydrolyase, EC 4.2.1.8
   D-Mannonate -> 2-Dehydro-3-deoxy-D-gluconate + H2O  (cytoplasm)
   Genes: 411477.4.peg.3141

10. L-ribulose-5-phosphate 3-epimerase
   L-Ribulose 5-phosphate <-> L-Xylulose 5-phosphate  (cytoplasm)
   Genes: 411477.4.2290_38.peg

11. Rhamnulokinase, EC 2.7.1.5
   ATP + L-xylulose <-> ADP + H+ + L-Xylulose 1-phosphate  (cytoplasm)
   Genes: 411477.4.peg.2002 and 411477.4.peg.2003

12. UDPglucoseNAD+ oxidoreductase, EC 1.1.1.22
   H2O + 2 NAD+ + UDPglucose <-> 3 H+ + 2 NADH + UDP-D-glucuronate  (cytoplasm)
   Genes: 411477.4.peg.1441 or 411477.4.peg.2052 or 411477.4.peg.2762 or 411477.4.peg.577 or 411477.4.peg.927 or 411477.4.peg.936

13. xylose isomerase, EC 5.3.1.5
   aldehydo-D-xylose <-> D-xylulose  (cytoplasm)
   Genes: 411477.4.peg.829